One subsystem of Leptolyngbya_sp.O-77 (paromita98/RECONSTRUCTION-OF-GENOME-SCALE-METABOLIC-MODEL), a genome-scale metabolic model of an organism or community that the file does not name: 3 reactions and 4 genes.

- H+ + NADH + Maleylacetate -> NAD + 3-Oxoadipate in the cytosol. 3-oxoadipate:NAD+ oxidoreductase (EC 1.3.1.32), encoded by NZ_AP017367_1_1610147_1608759 or NZ_AP017367_1_3377045_3378466 or NZ_AP017367_1_3406301_3404772 or NZ_AP017367_1_834829_833447.
- H+ + NADPH + Maleylacetate -> NADP + 3-Oxoadipate in the cytosol. 3-oxoadipate:NADP+ oxidoreductase (EC 1.3.1.32), encoded by NZ_AP017367_1_1610147_1608759 or NZ_AP017367_1_3377045_3378466 or NZ_AP017367_1_3406301_3404772 or NZ_AP017367_1_834829_833447.
- H+ + NADH + 5-Methylmaleylacetate -> NAD + 2-Methyl-3-oxoadipate in the cytosol. maleylacetate reductase (EC 1.3.1.32), encoded by NZ_AP017367_1_1610147_1608759 or NZ_AP017367_1_3377045_3378466 or NZ_AP017367_1_3406301_3404772 or NZ_AP017367_1_834829_833447.

Subsystem: gamma-hexachlorocyclohexane degradation